2872_or_mb1_mdr_rdr_dp_mb2_lib_bz_fix (JorgeAEP/JorgeEspejel_MasterThesis): Fatty acid activation
Organism: an organism or community that the file does not name
5 reactions and 4 genes.
The model file names no subsystems; reactions are grouped by the subsystem or pathway that their identifiers have in BiGG, VMH, KEGG or MetaCyc, so a group may be only a fragment of its pathway.

1. Fatty acid  CoA ligase  hexadecanoate (FACOAL160), EC 6.2.1.3
   ATP + CoA + Hexadecanoate (n-C16:0) => AMP + Palmitoyl-CoA (n-C16:0CoA) + Diphosphate  (cytosol)
   Genes: JOKHFD_00646 or JOKHFD_01304 or JOKHFD_01445 or JOKHFD_02313
   Rhea 30751, 30752; KEGG R01280; MetaNetX MNXR99153

2. Fatty acid  CoA ligase  hexadecenoate (FACOAL161)
   ATP + CoA + Hexadecenoate (n-C16:1) => AMP + Hexadecenoyl-CoA (n-C16:1CoA) + Diphosphate  (cytosol)
   Genes: JOKHFD_00646 or JOKHFD_01304 or JOKHFD_01445 or JOKHFD_02313
   MetaNetX MNXR99156

3. Fatty acid  CoA ligase  octadecenoate (FACOAL181)
   ATP + CoA + Octadecenoate (n-C18:1) => AMP + Octadecenoyl-CoA (n-C18:1CoA) + Diphosphate  (cytosol)
   Genes: JOKHFD_00646 or JOKHFD_01304 or JOKHFD_01445 or JOKHFD_02313
   MetaNetX MNXR99168

4. Linoleic acid:CoA ligase (AMP-forming) (FACOAL1821), EC 6.2.1.3
   ATP + CoA + Linoleic acid (all cis C18:2) n-6 => AMP + Linoleic coenzyme A + Diphosphate  (cytosol)
   Genes: JOKHFD_01445
   Rhea 33651, 33652; MetaNetX MNXR99175

5. Fatty-acid--CoA ligase (FACOAL200)
   Arachidic acid + ATP + CoA <=> AMP + Arachidyl coenzyme A + Diphosphate  (cytosol)
   Genes: JOKHFD_01445
   MetaNetX MNXR99181